One subsystem of 209053.3 (emmamglass/ProbioticsAndWomensHealth), a genome-scale metabolic model of Capnocytophaga sp. ChDC OS43: 8 reactions and 9 genes.
The model file names no subsystems; reactions are grouped by the subsystem or pathway that their identifiers have in BiGG, VMH, KEGG or MetaCyc, so a group may be only a fragment of its pathway.
The model names genes by KEGG entries, such as capn:CBG49_11195. These are probably homologs, not this organism's own genes.

- Bactoprenyl diphosphate + H2O → Undecaprenylphosphate + Phosphate + 2 H+ in the cytosol. Undecaprenyl-diphosphate phosphohydrolase (EC 3.6.1.27), encoded by capn:CBG49_11195 or capn:CBG49_14050 or hhl:Halha_2553.
- UDPMurAc(oyl-L-Ala-D-gamma-Glu-L-Lys-D-Ala-D-Ala) + Undecaprenylphosphate ⇌ MurAc(oyl-L-Ala-D-gamma-Glu-L-Lys-D-Ala-D-Ala)-diphospho- undecaprenol + UMP in the cytosol. Udpmurac(Oyl-L-Ala-D-Gamma-Glu-L-Lys-D-Ala-D-Ala):Undecaprenyl-Phosphate Phospho-N-Acetylmuramoyl-Pentapeptide-Transferase (EC 2.7.8.13), encoded by capn:CBG49_12365.
- Undecaprenylphosphate + UDP-N-acetylmuramoyl-L-alanyl-D-glutamyl-6-carboxy-L-lysyl-D-alanyl- D-alanine ⇌ UMP + Undecaprenyl-diphospho-N-acetylmuramoyl-L-alanyl-D-glutamyl-meso-2-6-diaminopimeloyl-D-alanyl-D-alanine in the cytosol. Udp-N-Acetylmuramoyl-L-Alanyl-Gamma-D-Glutamyl-Meso-2,6-Diaminopimeloyl-D-Alanyl-D-Alanine:Undecaprenyl-Phosphate Phospho-N-Acetylmuramoyl-Pentapeptide-Transferase (EC 2.7.8.13), encoded by capn:CBG49_12365.
- Undecaprenyl-diphospho-N-acetylmuramoyl-L-alanyl-D-glutamyl-meso-2-6-diaminopimeloyl-D-alanyl-D-alanine + UDP-N-acetylglucosamine ⇌ Undecaprenyl-diphospho-N-acetylmuramoyl--N-acetylglucosamine-L-ala-D-glu-meso-2-6-diaminopimeloyl-D-ala-D-ala + UDP in the cytosol. Udp-N-Acetyl-D-Glucosamine:Undecaprenyl-Diphospho-N-Acetylmuramoyl-L-Alanyl-Gamma-D-Glutamyl-Meso-2,6-Diaminopimeloyl-D-Alanyl-D-Alanine 4-Beta-N-Acetylglucosaminlytransferase (EC 2.4.1.227), encoded by capn:CBG49_09030.
- MurAc(oyl-L-Ala-D-gamma-Glu-L-Lys-D-Ala-D-Ala)-diphospho- undecaprenol + UDP-N-acetylglucosamine ⇌ Undecaprenyl-diphospho-N-acetylmuramoyl-(N-acetylglucosamine)-L-alanyl-gamma-D-glutamyl-L-lysyl-D-alanyl-D-alanine + UDP in the cytosol. Udp-N-Acetyl-D-Glucosamine:N-Acetyl-Alpha-D-Muramyl(Oyl-L-Ala-Gamma-D-Glu-L-Lys-D-Ala-D-Ala)-Diphosphoundecaprenol 4-Beta-N-Acetylglucosaminlytransferase (EC 2.4.1.227), encoded by capn:CBG49_09030.
- UDP-N-acetylmuramoyl-L-alanyl-D-glutamyl-L-lysine + ATP + Ala-Ala ⇌ UDP-N-acetylmuramoyl-L-alanyl-D-glutamyl-L-lysyl-D-alanyl-D-alanine + ADP + Phosphate + H+ in the cytosol. Udp-N-Acetylmuramoyl-L-Alanyl-D-Glutamyl-L-Lysine:Alanyl-D-Alanine Ligase (Adp-Forming) (EC 6.3.2.10), encoded by dsf:UWK_01734 or net:Neut_0907 or capn:CBG49_03260 or hmo:HM1_1592.
- ATP + L-Lysine + UDP-N-acetylmuramoyl-L-alanyl-D-glutamate → UDP-N-acetylmuramoyl-L-alanyl-gamma-D-glutamyl-L-lysine + ADP + Phosphate + H+ in the cytosol. UDP-N-acetylmuramoyl-L-alanyl-D-glutamate:L-lysine ligase (EC 6.3.2.7), no gene assigned.
- ATP + Ala-Ala + UDP-N-acetylmuramoyl-L-alanyl-gamma-D-glutamyl-L-lysine → UDPMurAc(oyl-L-Ala-D-gamma-Glu-L-Lys-D-Ala-D-Ala) + ADP + Phosphate + H+ in the cytosol. UDP-N-acetylmuramoyl-L-alanyl-D-glutamyl-L-lysine:alanyl-D-alanine (EC 6.3.2.10), no gene assigned.

Subsystem: Peptidoglycan biosynthesis